# Caprolactam degradation - Pseudoalteromonas sp. Bsw20308
KEGG pathway pbw00930
Organism: Pseudoalteromonas sp. Bsw20308 (Prokaryotes > Bacteria > other Gammaproteobacteria > Pseudoalteromonas)
The steps and any description are KEGG's general ones. This genome's genes are matched to them by orthology.
Class: Metabolism > Xenobiotics biodegradation and metabolism

[Reactions]
  epsilon-Caprolactone => 6-Hydroxyhexanoic acid. epsilon-Caprolactone + H2O <=> 6-Hydroxyhexanoic acid (R03751, EC 3.1.1.17). Catalysed by gluconolactonase: D172_009475, D172_007480.
  5-Carboxy-2-pentenoyl-CoA => (3S)-3-Hydroxyadipyl-CoA. 5-Carboxy-2-pentenoyl-CoA + H2O <=> (3S)-3-Hydroxyadipyl-CoA (R06942, EC 4.2.1.17). Catalysed by 3-hydroxyacyl-CoA dehydrogenase / enoyl-CoA hydratase / 3-hydroxybutyryl-CoA epimerase: fadJ (D172_012915); 3-hydroxyacyl-CoA dehydrogenase / enoyl-CoA hydratase / 3-hydroxybutyryl-CoA epimerase / enoyl-CoA isomerase: fadB (D172_000125).
  (3S)-3-Hydroxyadipyl-CoA => 3-Oxoadipyl-CoA. (3S)-3-Hydroxyadipyl-CoA + NAD+ <=> 3-Oxoadipyl-CoA + NADH + H+ (R06941, EC 1.1.1.35). Catalysed by 3-hydroxyacyl-CoA dehydrogenase / enoyl-CoA hydratase / 3-hydroxybutyryl-CoA epimerase: fadJ; 3-hydroxyacyl-CoA dehydrogenase / enoyl-CoA hydratase / 3-hydroxybutyryl-CoA epimerase / enoyl-CoA isomerase: fadB.
